One subsystem of GCF_001406695.1 (pascalaldo/bigg_models_data), a genome-scale metabolic model of an organism or community that the file does not name: 18 reactions and 27 genes.
The model file names no subsystems; reactions are grouped by the subsystem or pathway that their identifiers have in BiGG, VMH, KEGG or MetaCyc, so a group may be only a fragment of its pathway.

- Acetyl-CoA + L-Homoserine → O Acetyl L homoserine + CoA in the cytosol. Homoserine O trans acetylase (EC 2.3.1.31), encoded by CLOINNGCF_001406695_12125 or CLOINNGCF_001406695_12525.
- O Acetyl L homoserine + Methanethiol → Acetate + H+ + L-Methionine in the cytosol. O acetylhomoserine  thiol  lyase (EC 2.5.1.49), encoded by CLOINNGCF_001406695_11920 and CLOINNGCF_001406695_12520.
- ATP + H2O + L-Methionine → S-Adenosyl-L-methionine + Phosphate + Diphosphate in the cytosol. Methionine adenosyltransferase (EC 2.5.1.6), encoded by CLOINNGCF_001406695_00715 or CLOINNGCF_001406695_04060 or CLOINNGCF_001406695_18605.
- S-Adenosyl-L-methionine + Cytosine ⇌ 5-Methylcytosine + S-Adenosyl-L-homocysteine + H+ in the cytosol. Cytosine 5 methyltransferase (EC 2.1.1.37), encoded by CLOINNGCF_001406695_00650 or CLOINNGCF_001406695_00725.
- S-Adenosyl-L-homocysteine + H2O → Adenine + S-Ribosyl-L-homocysteine in the cytosol. S-adenosylhomocysteine nucleosidase (EC 3.2.2.9), encoded by CLOINNGCF_001406695_08055 or CLOINNGCF_001406695_11815.
- S-Ribosyl-L-homocysteine → 4,5-dihydroxy-2,3-pentanedione + L-Homocysteine in the cytosol. S-ribosylhomocysteine cleavage enzyme (EC 4.4.1.21), encoded by CLOINNGCF_001406695_03370.
- 4,5-dihydroxy-2,3-pentanedione → H2O + 4-hydroxy-5-methyl-3(2H)-furanone in the cytosol. 4,5-dihydroxy-2,3-pentanedione cyclization (spontaneous), spontaneous (no gene).
- S-Adenosyl-L-homocysteine + H2O ⇌ Adenosine + L-Homocysteine in the cytosol. Adenosylhomocysteinase (EC 3.3.1.1), encoded by CLOINNGCF_001406695_08055.
- S-Adenosyl-L-methionine + L-Homocysteine → S-Adenosyl-L-homocysteine + H+ + L-Methionine in the cytosol. Homocysteine S-methyltransferase (EC 2.1.1.10), encoded by CLOINNGCF_001406695_00280 or CLOINNGCF_001406695_19725.
- 5-Methyltetrahydrofolate + L-Homocysteine → H+ + L-Methionine + 5,6,7,8-Tetrahydrofolate in the cytosol. Methionine synthase (EC 2.1.1.13), encoded by CLOINNGCF_001406695_00280 or CLOINNGCF_001406695_00285 or CLOINNGCF_001406695_08310.
- Hydrogen sulfide + O-Succinyl-L-homoserine ⇌ L-Homocysteine + Succinate + H+ in the cytosol. O succinylhomoserine lyase  H2S (EC 2.5.1.-, 2.5.1.48), no gene assigned.
- Hydrogen sulfide + O-Succinyl-L-homoserine ⇌ H+ + L-Homocysteine + Succinate in the cytosol. O-succinylhomoserine lyase (H2S) (EC 2.5.1.-, 2.5.1.48), encoded by CLOINNGCF_001406695_12125.
- O Acetyl L homoserine + Hydrogen sulfide → Acetate + H+ + L-Homocysteine in the cytosol. O acetylhomoserine  thiol  lyase (EC 2.5.1.49), encoded by CLOINNGCF_001406695_12125 or CLOINNGCF_001406695_12520.
- L-Homoserine + Succinyl-CoA → CoA + O-Succinyl-L-homoserine in the cytosol. Homoserine O-succinyltransferase (EC 2.3.1.46), encoded by CLOINNGCF_001406695_12525.
- L-Cysteine + O-Succinyl-L-homoserine → L-Cystathionine + H+ + Succinate in the cytosol. O-succinylhomoserine lyase (L-cysteine) (EC 2.5.1.48), encoded by CLOINNGCF_001406695_12125 or CLOINNGCF_001406695_12520.
- L-Cystathionine + H2O → L-Homocysteine + Ammonium + Pyruvate in the cytosol. Cystathionine b-lyase (EC 4.4.1.8), encoded by CLOINNGCF_001406695_04010 or CLOINNGCF_001406695_08515 or CLOINNGCF_001406695_11350 or CLOINNGCF_001406695_16585 or CLOINNGCF_001406695_19670.
- L-Methionine Sulfoxide + Reduced thioredoxin → H2O + L-Methionine + Oxidized thioredoxin in the cytosol. L-methionine-S-oxide reductase (EC 1.8.4.13, 1.8.4.14), encoded by CLOINNGCF_001406695_03795 or CLOINNGCF_001406695_08555 or CLOINNGCF_001406695_08730 or CLOINNGCF_001406695_20820 or (CLOINNGCF_001406695_03795 and CLOINNGCF_001406695_08555) or (CLOINNGCF_001406695_08555 and CLOINNGCF_001406695_08730) or (CLOINNGCF_001406695_08555 and CLOINNGCF_001406695_13010) or (CLOINNGCF_001406695_08555 and CLOINNGCF_001406695_17430) or (CLOINNGCF_001406695_13010 and CLOINNGCF_001406695_20820) or (CLOINNGCF_001406695_17430 and CLOINNGCF_001406695_20820).
- L-methionine-R-sulfoxide + Reduced thioredoxin → H2O + L-Methionine + Oxidized thioredoxin in the cytosol. L-methionine-R-sulfoxide reductase (EC 1.8.4.14), encoded by CLOINNGCF_001406695_03795 or CLOINNGCF_001406695_08555 or CLOINNGCF_001406695_08730 or CLOINNGCF_001406695_17430 or CLOINNGCF_001406695_20820 or (CLOINNGCF_001406695_08555 and CLOINNGCF_001406695_13010) or (CLOINNGCF_001406695_08555 and CLOINNGCF_001406695_17430) or (CLOINNGCF_001406695_13010 and CLOINNGCF_001406695_20820) or (CLOINNGCF_001406695_17430 and CLOINNGCF_001406695_20820).

Subsystem: Methionine Metabolism